tRNA-uridine 2-thiolation (bacteria) in Limosilactobacillus reuteri
Subsystem of Lreu_ra_me (Lactobacillus_reuteri_MM41A_GEM), a genome-scale metabolic model of Limosilactobacillus reuteri. It holds 3 reactions and 4 genes.

1. cysteine desulfurase;L-cysteine:[protein cysteine] sulfurtransferase (RXN0-308)
   L-cysteine + -Cys- => L-alanine + C15812  (unknownCompartment1)
   Genes: MBLCLPDI_00552 or MBLCLPDI_00685

2. tRNA-specific 2-thiouridylase (RXN0-2023)
   ATP + A(H2) + TusE-S-sulfanylcysteine + a tRNA uridine34 => AMP + an oxidized electron carrier + diphosphate + H+ + TusE-L-cysteine + a 2-thiouridine in tRNA  (unknownCompartment1)
   Genes: MBLCLPDI_00687

3. 5-carboxymethylaminomethyluridine-tRNA synthase (RXN-18710)
   an oxidized electron carrier + glycine + GTP + (-)CH2H4folate + H2O + a 2-thiouridine in tRNA => DIHYDROFOLATE-GLU-N + A(H2) + GDP + 2 H+ + phosphate + a 5-carboxymethylaminomethyl-2-thiouridine34 in tRNA  (unknownCompartment1)
   Genes: MBLCLPDI_02104